Pentose and glucuronate interconversions in Legionella pneumophila subsp. pneumophila ATCC 43290
Subsystem of Path2Models BMID000000141784, a genome-scale metabolic model of Legionella pneumophila subsp. pneumophila ATCC 43290. It holds 2 reactions and 2 genes.
The model assigns no subsystems; reactions are grouped by the KEGG pathway of their KEGG reaction, so a group may be only a fragment of its pathway. Arrows are two-way because the pipeline did not curate directions.

1. D-Ribulose-5-phosphate 3-epimerase, EC 5.1.3.1
   D-xylulose 5-phosphate(2-) <=> D-ribulose 5-phosphate(2-)  (intracellular)
   Genes: lp12_0672

2. 2,5-dioxopentanoate:NADP+ 5-oxidoreductase, EC 1.2.1.-, 1.2.1.26, 1.2.1.3
   H2O + NADP(+) + 2,5-dioxopentanoate <=> 2 H(+) + 2-oxoglutarate + NADPH  (intracellular)
   Genes: lp12_1289